A KEGG organism pathway
Organism: Thauera humireducens SgZ-1 (Prokaryotes > Bacteria > Betaproteobacteria > Thauera)
Projected from a reference pathway through KEGG orthologs, so not all of it need apply to this organism.

## Interactions and regulation (reference wiring, genes placed by orthology)
- Key: -> activation, -| inhibition, => induced expression, =| repressed expression, --- binding, -+- dissociation, ..> indirect effect, -/- lost interaction, ... state change.
- AC731_019180 [MMAB] -> Cob(II)alamin (binding/association)
- Cobamide coenzyme -> AC731_011865 [MUT]
- Cobamide coenzyme --- AC731_011860 [MMAA]
- AC731_011860 [MMAA] --- AC731_011865 [MUT]

## Genes
- AC731_019180: cobalamin adenosyltransferase [K00798; EC 2.5.1.17]
- AC731_011860: ATPase/protein kinase [K07588; EC 3.6.5.-]
- AC731_011865: methylmalonyl-CoA mutase [K01847; EC 5.4.99.2]
- AC731_015950: methionine synthase [K00548; EC 2.1.1.13]

Name of this pathway: Cobalamin transport and metabolism - Thauera humireducens SgZ-1
KEGG pathway thu04980
Class: Organismal Systems > Digestive system
